CoA synthesis in Campylobacter jejuni jejuni NCTC 11168
Subsystem of AGORA 1.03 Campylobacter jejuni jejuni NCTC 11168, a genome-scale metabolic model of Campylobacter jejuni jejuni NCTC 11168. It holds 10 reactions and 8 genes.

1. acyl-carrier protein synthase, EC 2.7.8.7
   apoprotein + Coenzyme A -> acyl carrier protein + proton + adenosine 3,5-bismonophosphate(4-)  (cytosol)
   Genes: 192222.29.peg.1379

2. 3-methyl-2-oxobutanoate hydroxymethyltransferase, EC 2.1.2.11
   3-methyl-2-oxobutanoate + Water + 5,10-Methylenetetrahydrofolate -> 2-Dehydropantoate + 5,6,7,8-Tetrahydrofolate  (cytosol)
   Genes: 192222.29.peg.287

3. 2 dehydropantoate 2 reductase
   2-Dehydropantoate + proton + Nicotinamide adenine dinucleotide phosphate - reduced <-> Nicotinamide adenine dinucleotide phosphate + (R)-Pantoate  (cytosol)
   Genes: 192222.29.peg.619

4. pantothenate synthase, EC 6.3.2.1
   beta-alanine + ATP + (R)-Pantoate -> AMP + proton + (R)-Pantothenate + Diphosphate  (cytosol)
   Genes: 192222.29.peg.286

5. Pantothenate Kinase, EC 2.7.1.33
   ATP + (R)-Pantothenate -> D-4-Phosphopantothenate + ADP + proton  (cytosol)
   Genes: 192222.29.peg.382

6. Phosphopantothenate-Cysteine Ligase, EC 6.3.2, 6.3.2.5
   D-4-Phosphopantothenate + ATP + L-cysteine -> N-((R)-4-Phosphopantothenoyl)-L-cysteine + AMP + proton + Diphosphate  (cytosol)
   Genes: 192222.29.peg.804

7. Phosphopantothenoylcysteine Decarboxylase, EC 4.1.1.36
   N-((R)-4-Phosphopantothenoyl)-L-cysteine + proton -> carbon dioxide + Pantetheine 4-phosphate  (cytosol)
   Genes: 192222.29.peg.804 and 192222.29.peg.804

8. Phosphopantetheine Adenylyltransferase (Ec 2.7.7.3)
   ATP + proton + Pantetheine 4-phosphate -> Dephospho-CoA + Diphosphate  (cytosol)
   Genes: 192222.29.peg.749

9. Dephospho Coenzyme A Kinase, EC 2.7.1.24
   ATP + Dephospho-CoA -> ADP + Coenzyme A + proton  (cytosol)
   Genes: 192222.29.peg.1497

10. (R)-4-Phosphopantothenate:L-Cysteine Ligase Ec:6.3.2.5
   D-4-Phosphopantothenate + CTP + L-cysteine -> N-((R)-4-Phosphopantothenoyl)-L-cysteine + CMP + proton + Diphosphate  (cytosol)
   Genes: 192222.29.peg.804

Genes: 192222.29.peg.1379, 192222.29.peg.1497, 192222.29.peg.619, 192222.29.peg.287, 192222.29.peg.286, 192222.29.peg.382, 192222.29.peg.804, 192222.29.peg.749